Metabolism of xenobiotics by cytochrome P450 in Leptospira interrogans serovar Linhai str. 56609
Subsystem of 1395589.3 (emmamglass/PATHGENN), a genome-scale metabolic model of Leptospira interrogans serovar Linhai str. 56609. It holds 20 reactions and 11 genes.
The model file names no subsystems; reactions are grouped by the subsystem or pathway that their identifiers have in BiGG, VMH, KEGG or MetaCyc, so a group may be only a fragment of its pathway.
Identifiers like lil:LA_0325 are KEGG genes, often of other species, which seem to stand in for this genome's matching genes.

reaction | equation | compartment | EC | gene rule | PMID
rxn32682_c: Trichloroethanol:NAD+ oxidoreductase | Chloral hydrate + NADH + H+ ⇌ Trichloroethanol + H2O + NAD | cytosol | 1.1.1.1 | lil:LA_0325 or lic:LIC_11357 or tpe:Tpen_1516 or lil:LA_3354 or bxe:Bxe_C1266 or lic:LIC_11586 | -
rxn16246_c: glutathione-S-transferase | 2,3-Epoxyaflatoxin B1 + GSH ⇌ Aflatoxin B1exo-8,9-epoxide-GSH | cytosol | 2.5.1.18 | sjp:SJA_C1-19860 or rsm:CMR15_20106 or lil:LA_0595 or lil:LA_2623 or rso:RSc0992 | -
rxn04895_c: 1,1-Dichloroethylene-Epoxide:Glutathione S-(Chloroepoxyethyl)Transferase [2-(S-Glutathionyl)Acetyl-Chloride-Forming] | 2,2-Dichlorooxirane + GSH ⇌ 2-(S-Glutathionyl)acetyl chloride + H+ + Cl- | cytosol | 2.5.1.18 | sjp:SJA_C1-19860 or rsm:CMR15_20106 or lil:LA_0595 or lil:LA_2623 or rso:RSc0992 | -
rxn04903_c: Trichloroethene:Glutathione S-(1,2-Dichlorovinyl)Transferase | TCE + GSH ⇌ DCVG + H+ + Cl- | cytosol | 2.5.1.18 | sjp:SJA_C1-19860 or rsm:CMR15_20106 or lil:LA_0595 or lil:LA_2623 or rso:RSc0992 | -
rxn07181_c: 2-(S-Glutathionyl)Acetyl-Chloride:Glutathione 2-(S-Glutathionyl)Acetyltransferase | GSH + 2-(S-Glutathionyl)acetyl chloride ⇌ 2-(S-Glutathionyl)acetyl glutathione + H+ + Cl- | cytosol | 2.5.1.18 | sjp:SJA_C1-19860 or rsm:CMR15_20106 or lil:LA_0595 or lil:LA_2623 or rso:RSc0992 | -
rxn04896_c: Chloroacetyl-Chloride:Glutathione S-Chloroacetyltransferase | Chloroacetyl chloride + GSH ⇌ S-(2-Chloroacetyl)glutathione + H+ + Cl- | cytosol | 2.5.1.18 | sjp:SJA_C1-19860 or rsm:CMR15_20106 or lil:LA_0595 or lil:LA_2623 or rso:RSc0992 | -
rxn04832_c: 1-Nitro-5-Hydroxy-6-Glutathionyl-5,6-Dihydronaphthalene Glutathione-Lyase (Epoxide-Forming) | 1-Nitronaphthalene-5,6-oxide + GSH ⇌ 1-Nitro-5-hydroxy-6-glutathionyl-5,6-dihydronaphthalene | cytosol | 2.5.1.18 | sjp:SJA_C1-19860 or rsm:CMR15_20106 or lil:LA_0595 or lil:LA_2623 or rso:RSc0992 | -
rxn04830_c: 1-Nitro-7-Hydroxy-8-Glutathionyl-7,8-Dihydronaphthalene Glutathione-Lyase (Epoxide-Forming) | 1-Nitronaphthalene-7,8-oxide + GSH ⇌ 1-Nitro-7-hydroxy-8-glutathionyl-7,8-dihydronaphthalene | cytosol | 2.5.1.18 | sjp:SJA_C1-19860 or rsm:CMR15_20106 or lil:LA_0595 or lil:LA_2623 or rso:RSc0992 | -
rxn04873_c: 2,3-Dihydro-2-S-Glutathionyl-3-Hydroxy Bromobenzene Glutathione-Lyase (Epoxide-Forming) | Bromobenzene-2,3-oxide + GSH ⇌ 2,3-Dihydro-2-S-glutathionyl-3-hydroxy bromobenzene | cytosol | 2.5.1.18 | sjp:SJA_C1-19860 or rsm:CMR15_20106 or lil:LA_0595 or lil:LA_2623 or rso:RSc0992 | -
rxn15652_c: 7,8-dihydro-7-hydroxy-8-S-glutathionyl-benzo[a]pyrene hydrolase | Benzo[a]pyrene-cis-7,8-dihydrodiol + GSH ⇌ 7,8-Dihydro-7-hydroxy-8-S-glutathionyl-benzo[a]pyrene + H2O | cytosol | 2.5.1.18 | sjp:SJA_C1-19860 or rsm:CMR15_20106 or lil:LA_0595 or lil:LA_2623 or rso:RSc0992 | -
rxn04811_c: (1S)-Hydroxy-(2S)-Glutathionyl-1,2-Dihydronaphthalene Glutathione-Lyase (Epoxide-Forming) | (1S,2R)-Naphthalene epoxide + GSH ⇌ (1S)-Hydroxy-(2S)-glutathionyl-1,2-dihydronaphthalene | cytosol | 2.5.1.18 | sjp:SJA_C1-19860 or rsm:CMR15_20106 or lil:LA_0595 or lil:LA_2623 or rso:RSc0992 | -
rxn04894_c: S-(2,2-Dichloro-1-Hydroxy)Ethyl-Glutathione 2,2-Dichloroacetaldehyde-Lyase (Glutathione-Forming) | 2,2-Dichloroacetaldehyde + GSH ⇌ S-(2,2-Dichloro-1-hydroxy)ethyl glutathione | cytosol | 2.5.1.18 | sjp:SJA_C1-19860 or rsm:CMR15_20106 or lil:LA_0595 or lil:LA_2623 or rso:RSc0992 | -
rxn04886_c: 4,5-Dihydro-4-Hydroxy-5-S-Glutathionyl-Benzo[A]Pyrene Glutathione-Lyase (Epoxide-Forming) | Benzo[a]pyrene-4,5-oxide + GSH ⇌ 4,5-Dihydro-4-hydroxy-5-S-glutathionyl-benzo[a]pyrene | cytosol | 2.5.1.18 | sjp:SJA_C1-19860 or rsm:CMR15_20106 or lil:LA_0595 or lil:LA_2623 or rso:RSc0992 | -
rxn31883_c: 2-Bromoacetaldehyde:Glutathione S-(Formylmethyl)Transferase | 2-Bromoacetaldehyde + GSH ⇌ HBr + S-(Formylmethyl)glutathione + H+ | cytosol | 2.5.1.18 | sjp:SJA_C1-19860 or rsm:CMR15_20106 or lil:LA_0595 or lil:LA_2623 or rso:RSc0992 | -
rxn32152_c: 1,2-Dibromoethane:Glutathione Ethylenetransferase | 1,2-Dibromoethane + GSH ⇌ Glutathione episulfonium ion + H+ + 2 HBr | cytosol | 2.5.1.18 | sjp:SJA_C1-19860 or rsm:CMR15_20106 or lil:LA_0595 or lil:LA_2623 or rso:RSc0992 | -
rxn04810_c: (1R)-Glutathionyl-(2R)-Hydroxy-1,2-Dihydronaphthalene Glutathione-Lyase (Epoxide-Forming) | GSH + (1S,2R)-Naphthalene epoxide ⇌ (1R)-Glutathionyl-(2R)-hydroxy-1,2-dihydronaphthalene | cytosol | 2.5.1.18 | sjp:SJA_C1-19860 or rsm:CMR15_20106 or lil:LA_0595 or lil:LA_2623 or rso:RSc0992 | -
rxn04872_c: 3,4-Dihydro-3-Hydroxy-4-S-Glutathionyl Bromobenzene Glutathione-Lyase (Epoxide-Forming) | Bromobenzene-3,4-oxide + GSH ⇌ 3,4-Dihydro-3-hydroxy-4-S-glutathionyl bromobenzene | cytosol | 2.5.1.18 | sjp:SJA_C1-19860 or rsm:CMR15_20106 or lil:LA_0595 or lil:LA_2623 or rso:RSc0992 | -
rxn04833_c: 1-Nitro-5-Glutathionyl-6-Hydroxy-5,6-Dihydronaphthalene Glutathione-Lyase (Epoxide-Forming) | GSH + 1-Nitronaphthalene-5,6-oxide ⇌ 1-Nitro-5-glutathionyl-6-hydroxy-5,6-dihydronaphthalene | cytosol | 2.5.1.18 | sjp:SJA_C1-19860 or rsm:CMR15_20106 or lil:LA_0595 or lil:LA_2623 or rso:RSc0992 | -
rxn04809_c: (1R)-Hydroxy-(2R)-Glutathionyl-1,2-Dihydronaphthalene Glutathione-Lyase (Epoxide-Forming) | (1R,2S)-Naphthalene epoxide + GSH ⇌ (1R)-Hydroxy-(2R)-glutathionyl-1,2-dihydronaphthalene | cytosol | 2.5.1.18 | sjp:SJA_C1-19860 or rsm:CMR15_20106 or lil:LA_0595 or lil:LA_2623 or rso:RSc0992 | -
rxn04831_c: 1-Nitro-7-Glutathionyl-8-Hydroxy-7,8-Dihydronaphthalene Glutathione-Lyase (Epoxide-Forming) | GSH + 1-Nitronaphthalene-7,8-oxide ⇌ 1-Nitro-7-glutathionyl-8-hydroxy-7,8-dihydronaphthalene | cytosol | 2.5.1.18 | sjp:SJA_C1-19860 or rsm:CMR15_20106 or lil:LA_0595 or lil:LA_2623 or rso:RSc0992 | -

Genes: lil:LA_0325, lic:LIC_11357, tpe:Tpen_1516, lil:LA_3354, bxe:Bxe_C1266, lic:LIC_11586, sjp:SJA_C1-19860, rsm:CMR15_20106, lil:LA_0595, lil:LA_2623, rso:RSc0992